One subsystem of AGORA2 Salmonella enterica subsp enterica serovar Agona str 05 O 06, a genome-scale metabolic model of Salmonella enterica subsp enterica serovar Agona str 05 O 06, version 2.01: 3 reactions and 2 genes.

- 3-Hydroxy-OPC4-CoA + NAD+ <=> 3-Oxo-OPC4-CoA + H+ + NADH in the cytosol. 3-Hydroxy-OPC4-CoA :NAD+ Oxidoreductase, encoded by SA05_RS17470 or SA05_RS19095.
- 3-Hydroxy-OPC6-CoA + NAD+ <=> 3-Oxo-OPC6-CoA + H+ + NADH in the cytosol. 3-Hydroxy-OPC6-CoA:NAD+ Oxidoreductase, encoded by SA05_RS17470 or SA05_RS19095.
- 3-Hydroxy-OPC8-CoA + NAD+ <=> 3-Oxo-OPC8-CoA + H+ + NADH in the cytosol. 3-Hydroxy-OPC8-CoA:NAD+ Oxidoreductase, encoded by SA05_RS19095 or SA05_RS17470.

Genes: SA05_RS17470, SA05_RS19095

Subsystem: Fatty acid biosynthesis